Path2Models BMID000000140705: Biosynthesis of type II polyketide products
Organism: Meiothermus ruber (strain ATCC 35948 / DSM 1279 / VKM B-1258 / 21)
1 reaction and 2 genes.
The model assigns no subsystems; reactions are grouped by the KEGG pathway of their KEGG reaction, so a group may be only a fragment of its pathway. Arrows are two-way because the pipeline did not curate directions.

reaction | equation | compartment | EC | gene rule | PMID
FMNH2:NAD+ oxidoreductase | 2 H(+) + NADH(2-) + flavin mononucleotide ⇌ FMNH2 + NAD(+) | intracellular | 1.5.1.-, 1.5.1.29, 1.5.1.39, 1.5.1.41, 1.5.1.42 | MetaCyc_GI6U_777_MONOMER or MetaCyc_GI6U_2155_MONOMER | -

Genes: MetaCyc_GI6U_777_MONOMER, MetaCyc_GI6U_2155_MONOMER